One subsystem of pair6_20-280GAP (csiro/PLUM), a genome-scale metabolic model of Pseudomonas aeruginosa PAO1: 7 reactions and 12 genes.
The model file names no subsystems; reactions are grouped by the subsystem or pathway that their identifiers have in BiGG, VMH, KEGG or MetaCyc, so a group may be only a fragment of its pathway.

1. sulfate adenylyltransferase, EC 2.7.7.4
   ATP + GTP + H2O + Sulfate -> Adenosine 5'-phosphosulfate + GDP + Phosphate + Diphosphate  (cytosol)
   Genes: cysD and cysN

2. adenylyl-sulfate kinase, EC 2.7.1.25
   Adenosine 5'-phosphosulfate + ATP -> ADP + H+ + 3'-Phosphoadenylyl sulfate  (cytosol)
   Genes: cysC

3. phosphoadenylyl-sulfate reductase (thioredoxin), EC 1.8.4.8
   3'-Phosphoadenylyl sulfate + Reduced thioredoxin -> 2 H+ + Adenosine 3',5'-bisphosphate + Sulfite + Oxidized thioredoxin  (cytosol)
   Genes: cysH

4. 3',5'-bisphosphate nucleotidase, EC 3.1.3.7, 3.1.3.97
   H2O + Adenosine 3',5'-bisphosphate -> AMP + Phosphate  (cytosol)
   Genes: cysQ

5. sulfite reductase (NADPH2), EC 1.8.1.2
   3 H2O + Hydrogen sulfide + 3 NADP+ <-> 4 H+ + 3 NADPH + Sulfite  (cytosol)
   Genes: cysI or PA2906 or PA4130

6. serine O-acetyltransferase, EC 2.3.1.30
   Acetyl-CoA + L-Serine <-> O-Acetyl-L-serine + CoA  (cytosol)
   Genes: cysE

7. cysteine synthase, EC 2.5.1.47, 2.5.1.65
   O-Acetyl-L-serine + Hydrogen sulfide -> Acetate + L-Cysteine  (cytosol)
   Genes: PA2104 or cysK or cysM

Genes: cysC, cysQ, PA2104, cysK, cysM, cysH, cysD, cysN, cysE, cysI, PA2906, PA4130

Subsystem: Cysteine Metabolism